One subsystem of akk_GCF_026072915.1 (Zhangjyfree/fast-mic-manuscript), a genome-scale metabolic model of an organism or community that the file does not name: 5 reactions and 3 genes.

1. glutamine racemase, EC 5.1.1.10, 5.1.1.1
   L-Glutamine ⇌ D-Glutamine  (cytosol)
   Genes: NZ_AP025943_1_2009 or NZ_AP025943_1_2188 or NZ_AP025943_1_2434
   KEGG R00579; MetaNetX MNXR106589

2. serine racemase, EC 5.1.1.10, 5.1.1.1
   L-Serine ⇌ D-Serine  (cytosol)
   Genes: NZ_AP025943_1_2009 or NZ_AP025943_1_2188 or NZ_AP025943_1_2434
   KEGG R00589; MetaNetX MNXR104348

3. ornithine racemase, EC 5.1.1.10, 5.1.1.1
   Ornithine ⇌ D-Ornithine  (cytosol)
   Genes: NZ_AP025943_1_2009 or NZ_AP025943_1_2188 or NZ_AP025943_1_2434
   KEGG R00672; MetaNetX MNXR106636

4. 2-Amino-3-mercaptopropionic acid racemase, EC 5.1.1.10, 5.1.1.1
   L-Cysteine ⇌ D-Cysteine  (cytosol)
   Genes: NZ_AP025943_1_2009 or NZ_AP025943_1_2188 or NZ_AP025943_1_2434
   KEGG R00903; MetaNetX MNXR106740

5. amino-acid racemase, EC 5.1.1.10, 5.1.1.1
   L-Amino acid ⇌ D-Amino acid  (cytosol)
   Genes: NZ_AP025943_1_2009 or NZ_AP025943_1_2188 or NZ_AP025943_1_2434
   KEGG R01265; MetaNetX MNXR106895

Subsystem: PWY-8140